# Sedoheptulose Bisphosphate Bypass (SMP0501901)

Organism: Escherichia coli S88
Category: Metabolite Pathway / Metabolic
Propagated by homology from SMP0002110

## Description
Sedoheptulose bisphospate bypass pathway demonstrates a series of reaction that form D-Erythrose 4-phosphate for pentose phosphate pathway and glycerone phosphate for glycolysis and pyruvate dehydrogenase pathway. D-Sedoheptulose 7-phosphate is obtained from pentose phosphate pathway, which later converted to sedoheptulose 1,7-bisphosphate via 6-phosphofructokinase-1. Fructose-bisphosphate aldolase class 2 catalyzes sedoheptulose 1,7-bisphosphate to form D-Erythrose 4-phosphate and pyruvate dehydrogenase.

## References
PMID 6235149, PMID 6310120, PMID 9097039, PMID 2546007, PMID 2649077, PMID 9278503